Path2Models BMID000000142607: Folate biosynthesis
Organism: Bifidobacterium breve (strain NCIMB 8807 / UCC2003)
17 reactions and 5 genes.
The model assigns no subsystems; reactions are grouped by the KEGG pathway of their KEGG reaction, so a group may be only a fragment of its pathway. Arrows are two-way because the pipeline did not curate directions.

1. dihydrofolate:NAD+ oxidoreductase (MNXR14999_i), EC 1.5.1.3
   H(+) + NADH(2-) + folate <=> dihydrofolate(2-) + NAD(+)  (intracellular)
   Genes: Bbr_1563

2. 5,6,7,8-tetrahydrofolate:NAD+ oxidoreductase (MNXR14705_i), EC 1.5.1.3
   H(+) + NADH(2-) + dihydrofolate(2-) <=> (6S)-5,6,7,8-tetrahydrofolate + NAD(+)  (intracellular)
   Genes: Bbr_1563

3. 5,6,7,8-tetrahydrofolate:NAD+ oxidoreductase (MNXR14706_i), EC 1.5.1.3
   2 H(+) + 2 NADH(2-) + folate <=> (6S)-5,6,7,8-tetrahydrofolate + 2 NAD(+)  (intracellular)
   Genes: Bbr_1563

4. 5,6,7,8-tetrahydrofolate:NADP+ oxidoreductase (MNXR1561_i), EC 1.5.1.3
   H(+) + dihydrofolate(2-) + NADPH <=> NADP(+) + (6S)-5,6,7,8-tetrahydrofolate  (intracellular)
   Genes: Bbr_1563

5. dihydrofolate:NADP+ oxidoreductase (MNXR2269_i), EC 1.5.1.3
   H(+) + NADPH + folate <=> dihydrofolate(2-) + NADP(+)  (intracellular)
   Genes: Bbr_1563

6. 7,8-dihydropteroate:L-glutamate ligase (ADP-forming) (MNXR32670_i), EC 6.3.2.12, 6.3.2.17
   H(+) + dihydrofolate(2-) + ADP + phosphate <=> ATP + L-glutamate + 7,8-dihydropteroate  (intracellular)
   Genes: Bbr_1244

7. 2-amino-4-hydroxy-6-hydroxymethyl-7,8-dihydropteridine-diphosphate:4-aminobenzoate 2-amino-4-hydroxydihydropteridine-6-methenyltransferase (MNXR55231_i), EC 2.5.1.15
   2-Amino-4-hydroxy-6-hydroxymethyl-7,8-dihydropteridine diphosphate + 4-aminobenzoate <=> diphosphate(3-) + 7,8-dihydropteroate  (intracellular)
   Genes: Bbr_1494

8. 2-amino-4-hydroxy-6-hydroxymethyl-7,8-dihydropteridine:4-aminobenzoate 2-amino-4-hydroxydihydropteridine-6-methenyltransferase (MNXR1587_i), EC 2.5.1.15
   H2O + 7,8-dihydropteroate <=> 4-aminobenzoate + 2-amino-6-(hydroxymethyl)-7,8-dihydropteridin-4-ol  (intracellular)
   Genes: Bbr_1494

9. ATP:2-amino-4-hydroxy-6-hydroxymethyl-7,8-dihydropteridine 6'-pyrophosphotransferase (MNXR55638_i), EC 2.7.6.3
   H(+) + 2-Amino-4-hydroxy-6-hydroxymethyl-7,8-dihydropteridine diphosphate + AMP <=> ATP + 2-amino-6-(hydroxymethyl)-7,8-dihydropteridin-4-ol  (intracellular)
   Genes: Bbr_1493

10. 2-amino-4-hydroxy-6-(D-erythro-1,2,3-trihydroxypropyl)-7,8-dihydropteridine glycolaldehyde-lyase (MNXR1567_i), EC 4.1.2.25
   7,8-dihydroneopterin <=> glycolaldehyde + 2-amino-6-(hydroxymethyl)-7,8-dihydropteridin-4-ol  (intracellular)
   Genes: Bbr_1493

11. Tetrahydrofolyl-[Glu](n):L-glutamate gamma-ligase (ADP-forming) (MNXR36005_i), EC 6.3.2.17
   Tetrahydrofolyl-[Glu](n) + ATP + L-glutamate <=> Tetrahydrofolyl-[Glu](n) + ADP + phosphate  (intracellular)
   Genes: Bbr_1244

12. Tetrahydrofolate:L-glutamate gamma-ligase (ADP-forming) (MNXR55940_i), EC 6.3.2.17
   ATP + (6S)-5,6,7,8-tetrahydrofolate + L-glutamate <=> a tetrahydrofolate-glutamate + ADP + phosphate  (intracellular)
   Genes: Bbr_1244

13. 5,6,7,8-tetrahydrofolate:NADP+ oxidoreductase (MNXR14707_i), EC 1.5.1.3
   2 H(+) + 2 NADPH + folate <=> 2 NADP(+) + (6S)-5,6,7,8-tetrahydrofolate  (intracellular)
   Genes: Bbr_1563

14. 2-Amino-4-hydroxy-6-(erythro-1,2,3-trihydroxypropyl) dihydropteridine triphosphate hydrolase (MNXR59688_i), EC 3.5.4.16
   H(+) + H2O + 7,8-dihydroneopterin 3'-triphosphate(4-) <=> 2,5-Diamino-6-(5'-triphosphoryl-3',4'-trihydroxy-2'-oxopentyl)- amino-4-oxopyrimidine  (intracellular)
   Genes: Bbr_1495

15. 2,5-Diaminopyrimidine nucleoside triphosphate mutase (MNXR59765_i), EC 3.5.4.16
   H(+) + triaminopyrimidine triphosphate <=> 2,5-Diamino-6-(5'-triphosphoryl-3',4'-trihydroxy-2'-oxopentyl)- amino-4-oxopyrimidine  (intracellular)
   Genes: Bbr_1495

16. GTP 8,9-hydrolase (MNXR59148_i), EC 3.5.4.16
   H(+) + H2O + GTP <=> Formamidopyrimidine nucleoside triphosphate  (intracellular)
   Genes: Bbr_1495

17. formamidopyrimidine nucleoside triphosphate amidohydrolase (MNXR59764_i), EC 3.5.4.16
   H2O + Formamidopyrimidine nucleoside triphosphate <=> 2 H(+) + formate + triaminopyrimidine triphosphate  (intracellular)
   Genes: Bbr_1495